Tyrosine, Tryptophan, and Phenylalanine Metabolism in an organism or community that the file does not name
Subsystem of carveme_model (segrelab/GEM-atcc27126), a genome-scale metabolic model of an organism or community that the file does not name. It holds 14 reactions and 5 genes.
The model file names no subsystems; reactions are grouped by the subsystem or pathway that their identifiers have in BiGG, VMH, KEGG or MetaCyc, so a group may be only a fragment of its pathway.

reaction | equation | compartment | EC | gene rule | PMID
PSCVT: 3-phosphoshikimate 1-carboxyvinyltransferase | Phosphoenolpyruvate + Shikimate 5-phosphate ⇌ 5-O-(1-Carboxyvinyl)-3-phosphoshikimate + Phosphate | cytosol | 2.5.1.19 | WP_014949644.1 | -
CHORS: Chorismate synthase | 5-O-(1-Carboxyvinyl)-3-phosphoshikimate → Chorismate + Phosphate | cytosol | 4.2.3.5 | WP_014948759.1 | -
ANS: Anthranilate synthase | Chorismate + L-Glutamine → Anthranilate + L-Glutamate + H+ + Pyruvate | cytosol | 4.1.3.27 | WP_014948943.1 | -
ANPRT: Anthranilate phosphoribosyltransferase | Anthranilate + 5-Phospho-alpha-D-ribose 1-diphosphate → Diphosphate + N-(5-Phospho-D-ribosyl)anthranilate | cytosol | 2.4.2.18 | WP_014948943.1 | -
PRAIi: Phosphoribosylanthranilate isomerase (irreversible) | N-(5-Phospho-D-ribosyl)anthranilate → 1-(2-Carboxyphenylamino)-1-deoxy-D-ribulose 5-phosphate | cytosol | 5.3.1.24 | WP_014948942.1 | -
IGPS: Indole-3-glycerol-phosphate synthase | 1-(2-Carboxyphenylamino)-1-deoxy-D-ribulose 5-phosphate + H+ → C'-(3-Indolyl)-glycerol 3-phosphate + CO2 + H2O | cytosol | 4.1.1.48 | WP_014948942.1 | -
TRPS1: Tryptophan synthase (indoleglycerol phosphate) | C'-(3-Indolyl)-glycerol 3-phosphate + L-Serine → Glyceraldehyde 3-phosphate + H2O + L-Tryptophan | cytosol | 4.2.1.20 | WP_014948941.1 | -
TRPS3: Tryptophan synthase (indoleglycerol phosphate) | C'-(3-Indolyl)-glycerol 3-phosphate → Glyceraldehyde 3-phosphate + Indole | cytosol | 4.1.2.8, 4.2.1.20 | WP_014948941.1 | -
TRPS2: Tryptophan synthase (indole) | Indole + L-Serine → H2O + L-Tryptophan | cytosol | 4.2.1.122, 4.2.1.20 | WP_014948941.1 | -
CHORM: Chorismate mutase | Chorismate → Prephenate | cytosol | 5.4.99.5 | - | -
DDPA: 3-deoxy-D-arabino-heptulosonate 7-phosphate synthetase | D-Erythrose 4-phosphate + H2O + Phosphoenolpyruvate → 2-Dehydro-3-deoxy-D-arabino-heptonate 7-phosphate + Phosphate | cytosol | 2.5.1.54 | - | -
DHQS: 3-dehydroquinate synthase | 2-Dehydro-3-deoxy-D-arabino-heptonate 7-phosphate → 3-Dehydroquinate + Phosphate | cytosol | 4.2.3.4 | - | -
DHQTi: 3-dehydroquinate dehydratase, irreversible | 3-Dehydroquinate → 3-Dehydroshikimate + H2O | cytosol | 4.2.1.10 | - | -
SHK3Dr: Shikimate dehydrogenase | 3-Dehydroshikimate + H+ + Nicotinamide adenine dinucleotide phosphate - reduced ⇌ Nicotinamide adenine dinucleotide phosphate + Shikimate | cytosol | 1.1.1.25, 1.1.1.282 | - | -